Aminoacyl-tRNA biosynthesis in Homo sapiens
Subsystem of HMR2 (ImNotaGit/MTA), a genome-scale metabolic model of Homo sapiens. It holds 21 reactions and 39 genes.

1. HMR_5130, EC 6.1.1.1
   ATP + tRNA(tyr) + tyrosine => AMP + L-tyrosyl-tRNA(tyr) + PPi  (cytosol)
   Genes: YARS1 or YARS2

2. HMR_5131, EC 6.1.1.7
   alanine + ATP + tRNA(ala) => AMP + L-alanyl-tRNA(ala) + PPi  (cytosol)
   Genes: AARS1 or AARS2

3. HMR_5132, EC 6.1.1.19
   arginine + ATP + tRNA(arg) => AMP + L-arginyl-tRNA(arg) + PPi  (cytosol)
   Genes: RARS1 or RARS2

4. HMR_5133, EC 6.1.1.22
   asparagine + ATP + tRNA(asn) => AMP + L-asparaginyl-tRNA(asn) + PPi  (cytosol)
   Genes: NARS1 or NARS2

5. HMR_5134, EC 6.1.1.12
   aspartate + ATP + tRNA(asp) => AMP + L-aspartyl-tRNA(asp) + PPi  (cytosol)
   Genes: DARS1 or DARS2

6. HMR_5135, EC 6.1.1.16
   ATP + cysteine + tRNA(cys) => AMP + L-cysteinyl-tRNA(cys) + PPi  (cytosol)
   Genes: CARS1 or CARS2

7. HMR_5136, EC 6.1.1.18
   ATP + glutamine + tRNA(gln) => AMP + L-glutaminyl-tRNA(gln) + PPi  (cytosol)
   Genes: QARS1

8. HMR_5137, EC 6.1.1.17
   ATP + glutamate + tRNA(glu) => AMP + L-glutamyl-tRNA(glu) + PPi  (cytosol)
   Genes: EARS2 or EPRS1

9. HMR_5138, EC 6.1.1.14
   ATP + glycine + tRNA(gly) => AMP + glycyl-tRNA(gly) + PPi  (cytosol)
   Genes: GARS1

10. HMR_5139, EC 6.1.1.21
   ATP + histidine + tRNA(his) => AMP + L-histidyl-tRNA(his) + PPi  (cytosol)
   Genes: HARS2 or HARS1

11. HMR_5140, EC 6.1.1.5
   ATP + isoleucine + tRNA(ile) => AMP + L-isoleucyl-tRNA(ile) + PPi  (cytosol)
   Genes: IARS2 or IARS1

12. HMR_5141, EC 6.1.1.4
   ATP + leucine + tRNA(leu) => AMP + L-leucyl-tRNA(leu) + PPi  (cytosol)
   Genes: LARS2 or LARS1

13. HMR_5142, EC 6.1.1.6
   ATP + lysine + tRNA(lys) => AMP + L-lysyl-tRNA(lys) + PPi  (cytosol)
   Genes: KARS1

14. HMR_5143, EC 6.1.1.10
   ATP + methionine + tRNA(met) => AMP + L-methionyl-tRNA(met) + PPi  (cytosol)
   Genes: MARS1 or MARS2

15. HMR_5144, EC 2.1.2.9
   10-formyl-THF + L-methionyl-tRNA(met) => N-formylmethionyl-tRNA + THF  (cytosol)
   Genes: MTFMT

16. HMR_5145, EC 6.1.1.20
   ATP + phenylalanine + tRNA(phe) => AMP + L-phenylalanyl-tRNA(phe) + PPi  (cytosol)
   Genes: FARSB or FARS2 or FARSA

17. HMR_5146, EC 6.1.1.15
   ATP + proline + tRNA(pro) => AMP + L-prolyl-tRNA(pro) + PPi  (cytosol)
   Genes: EPRS1 or PARS2

18. HMR_5147, EC 6.1.1.11
   ATP + serine + tRNA(ser) => AMP + L-seryl-tRNA(ser) + PPi  (cytosol)
   Genes: SARS1 or SARS2

19. HMR_5148, EC 6.1.1.3
   ATP + threonine + tRNA(thr) => AMP + L-threonyl-tRNA(thr) + PPi  (cytosol)
   Genes: TARS1 or TARS2 or TARS3

20. HMR_5149, EC 6.1.1.2
   ATP + tRNA(trp) + tryptophan => AMP + L-tryptophanyl-tRNA(trp) + PPi  (cytosol)
   Genes: WARS2 or WARS1

21. HMR_5150, EC 6.1.1.9
   ATP + tRNA(val) + valine => AMP + L-valyl-tRNA(val) + PPi  (cytosol)
   Genes: VARS2 or VARS1